One subsystem of Automatically generated model for Zebrafish-Muscle-het - Zebrafish-Muscle-het (SimonLammmm/ad-pd-retinoid), a genome-scale metabolic model of an organism or community that the file does not name: 17 reactions.
The model file names no subsystems; reactions are grouped by the subsystem or pathway that their identifiers have in BiGG, VMH, KEGG or MetaCyc, so a group may be only a fragment of its pathway.

1. Estradiol-17beta:NAD+ 17-oxidoreductase [endoplasmic reticulum membrane], EC 1.1.1.62
   NAD+ + Estradiol c ⇌ NADH + H+ + Estrone c  (cytoplasm)

2. [endoplasmic reticulum membrane], EC 1.14.14.1
   NADH + O2 + H+ + Estrone c → H2O + NAD+ + 2-Hydroxyestrone  (cytoplasm)

3. [endoplasmic reticulum membrane], EC 1.14.14.1
   NADPH + O2 + H+ + Estrone c ⇌ H2O + NADP+ + 2-Hydroxyestrone  (cytoplasm)

4. [endoplasmic reticulum membrane], EC 1.14.14.1
   NADPH + O2 + H+ + Estrone c → H2O + NADP+ + 16alpha-Hydroxyestrone  (cytoplasm)

5. Estriol:NAD+ 17-oxidoreductase [endoplasmic reticulum membrane], EC 1.1.1.62
   NAD+ + Estriol c ⇌ NADH + H+ + 16alpha-Hydroxyestrone  (cytoplasm)

6. Estradiol-17beta:NAD+ 17-oxidoreductase [mitochondrial inner membrane], EC 1.1.1.62
   NAD+ + Estradiol c ⇌ NADH + H+ + Estrone c  (mitochondrial matrix)

7. Estradiol-17beta:NADP+ 17-oxidoreductase [mitochondrial inner membrane], EC 1.1.1.62
   NADP+ + Estradiol c ⇌ NADPH + H+ + Estrone c  (mitochondrial matrix)

8. Cortisol:NAD+ 11-oxidoreductase [endoplasmic reticulum membrane], EC 1.1.1.146
   NAD+ [cytoplasm] + Crtsl c [membrane] → NADH [cytoplasm] + H+ [cytoplasm] + Cortsn r [membrane]

9. Cortisol:NADP+ 11-oxidoreductase [endoplasmic reticulum membrane], EC 1.1.1.146
   NADP+ [cytoplasm] + Crtsl c [membrane] ⇌ NADPH [cytoplasm] + H+ [cytoplasm] + Cortsn r [membrane]

10. [endoplasmic reticulum membrane], EC 1.14.14.1
   NADH + O2 + H+ + Estradiol c → H2O + NAD+ + 2-OH-Estradiol  (cytoplasm)

11. [endoplasmic reticulum membrane], EC 1.14.14.1
   NADPH + O2 + H+ + Estradiol c ⇌ H2O + NADP+ + 2-OH-Estradiol  (cytoplasm)

12. [endoplasmic reticulum membrane], EC 1.14.14.1
   NADH + O2 + H+ + Estradiol c ⇌ H2O + NAD+ + 2-OH-Estradiol  (endoplasmic reticulum lumen)

13. [endoplasmic reticulum membrane], EC 1.14.14.1
   NADPH + O2 + H+ + Estradiol c ⇌ H2O + NADP+ + Estriol c  (cytoplasm)

14. Estriol:NADP+ 17-oxidoreductase [endoplasmic reticulum membrane], EC 1.1.1.62
   NADP+ + Estriol c → NADPH + H+ + 16alpha-Hydroxyestrone  (cytoplasm)

15. [endoplasmic reticulum membrane], EC 1.14.14.1
   NADPH + O2 + H+ + Estradiol c → H2O + NADP+ + 2-OH-Estradiol  (endoplasmic reticulum lumen)

16. Estriol:NAD+ 17-oxidoreductase [mitochondrial inner membrane], EC 1.1.1.62
   NAD+ + Estriol c ⇌ NADH + H+ + 16alpha-Hydroxyestrone  (mitochondrial matrix)

17. Estriol:NADP+ 17-oxidoreductase [mitochondrial inner membrane], EC 1.1.1.62
   NADP+ + Estriol c → NADPH + H+ + 16alpha-Hydroxyestrone  (mitochondrial matrix)

Subsystem: Steroid hormone biosynthesis